One subsystem of Supplementary File S3 iTery101_v2 Genome Scale Reconstruction (boylelab/Joseph-Gardner-Dissertation), a genome-scale metabolic model of an organism or community that the file does not name: 17 reactions and 10 genes.

1. AMP:pyrophosphate phosphoribosyltransferase, EC 2.4.2.7
   Adenine + Phosphoribosyl_pyrophosphate ⇌ Inorganic Diphosphate + AMP  (cytosol)
   Genes: Tery_0435

2. Xanthosine-5'-phosphate:L-glutamine amido-ligase (AMP-forming), EC 6.3.5.2
   L-Glutamine + XMP + Water + ATP → Inorganic Diphosphate + L-Glutamate + GMP + 2 H+ + AMP  (cytosol)
   Genes: Tery_0907

3. ATP:(d)GMP phosphotransferase, EC 2.7.4.8
   GMP + ATP → GDP + ADP  (cytosol)
   Genes: Tery_2834

4. Guanylate kinase GMP dATP, EC 2.7.4.8
   GMP + dATP → dADP + GDP  (cytosol)
   Genes: Tery_2834

5. Ribonucleotide reductase: ADP, EC 1.17.4.1
   Thioredoxin_reduced + ADP → Water + Thioredoxin_oxidized + dADP  (cytosol)

6. Ribonucleotide reductase: CDP, EC 1.17.4.1
   CDP + Thioredoxin_reduced → Water + Thioredoxin_oxidized + dCDP  (cytosol)

7. Ribonucleotide reductase: GDP, EC 1.17.4.1
   GDP + Thioredoxin_reduced → Thioredoxin_oxidized + Water + dGDP  (cytosol)

8. Ribonucleotide reductase: UDP, EC 1.17.4.1
   Thioredoxin_reduced + UDP → Thioredoxin_oxidized + Water + dUDP  (cytosol)

9. Nucleoside Triphosphate Pyrophosphorylase (DTTP)
   TTP + Water → Inorganic Diphosphate + H+ + dTMP  (cytosol)

10. uridylate kinase dUMP, EC 6.5.1.1
   dUMP + ATP → ADP + dUDP  (cytosol)
   Genes: (Tery_0644) and (Tery_0956) and (Tery_2667) and (Tery_4604)

11. 5'-nucleotidase AMP
   Water + AMP → Adenosine + Inorganic Phosphate  (cytosol)

12. Guanylate cyclase, EC 4.6.1.2
   GTP → Inorganic Diphosphate + cyclic-gmp  (cytosol)
   Genes: Tery_2417

13. (p)ppGpp synthetase I SpoT/RelA, EC 2.7.6.5
   GDP + ATP → Guanosine 3' 5'-bisdiphosphate + AMP  (cytosol)
   Genes: Tery_2653

14. Guanosine-3',5'-bis(diphosphate) 3'-pyrophosphohydrolase, EC 2.7.6.5
   Guanosine 3' 5'-bisdiphosphate + Water → GDP + H+ + Inorganic Diphosphate  (cytosol)
   Genes: Tery_2653

15. ATP:GTP 3'-pyrophosphotransferase, EC 2.7.6.5
   ATP + GTP → AMP + H+ + Guanosine 5'-triphosphate 3'-diphosphate  (cytosol)
   Genes: Tery_2653

16. Ppx/GppA phosphatase, EC 3.6.1.40
   Water + Guanosine 5'-triphosphate 3'-diphosphate → Guanosine 3' 5'-bisdiphosphate + H+ + Inorganic Phosphate  (cytosol)
   Genes: Tery_0231

17. (p)ppGpp synthetase I SpoT/RelA, EC 2.7.6.5
   Water + Guanosine 5'-triphosphate 3'-diphosphate → Inorganic Diphosphate + H+ + GTP  (cytosol)
   Genes: Tery_2653

Genes: Tery_0435, Tery_2834, Tery_0907, Tery_0644, Tery_0956, Tery_2667, Tery_4604, Tery_2417, Tery_0231, Tery_2653

Subsystem: Nucleotide metabolism or Purine metabolism